# Biosynthesis of secondary metabolites - Thiobacillus denitrificans (part 1 of 2)
KEGG pathway tbd01110
Organism: Thiobacillus denitrificans (Prokaryotes > Bacteria > Betaproteobacteria > Thiobacillus)
Derived from the reference map by orthology, which does not show that the pathway is active here.
Class: Pathway map

Valine/isoleucine biosynthesis, pyruvate => valine / 2-oxobutanoate => isoleucine (module M00019, complete in this genome):
1. Pyruvate <=> (S)-2-Acetolactate. (S)-2-Acetolactate + CO2 <=> 2 Pyruvate (R00226, EC 2.2.1.6). Catalysed by acetolactate synthase I/II/III large subunit: Tbd_0662, Tbd_1876, Tbd_1991; acetolactate synthase I/III small subunit: Tbd_1990.
2. (S)-2-Acetolactate <=> 3-Hydroxy-3-methyl-2-oxobutanoic acid (R05071, EC 1.1.1.86). Catalysed by ketol-acid reductoisomerase: Tbd_1989.
3. 3-Hydroxy-3-methyl-2-oxobutanoic acid <=> (R)-2,3-Dihydroxy-3-methylbutanoate. (R)-2,3-Dihydroxy-3-methylbutanoate + NADP+ <=> 3-Hydroxy-3-methyl-2-oxobutanoic acid + NADPH + H+ (R04440, EC 1.1.1.86). Catalysed by ketol-acid reductoisomerase: Tbd_1989.
- Alternative to steps 2-3: (S)-2-Acetolactate => (R)-2,3-Dihydroxy-3-methylbutanoate. (R)-2,3-Dihydroxy-3-methylbutanoate + NADP+ <=> (S)-2-Acetolactate + NADPH + H+ (R04439, EC 1.1.1.86). Catalysed by ketol-acid reductoisomerase: Tbd_1989.
4. (R)-2,3-Dihydroxy-3-methylbutanoate <=> 3-Methyl-2-oxobutanoic acid. (R)-2,3-Dihydroxy-3-methylbutanoate <=> 3-Methyl-2-oxobutanoic acid + H2O (R04441, EC 4.2.1.9). Catalysed by dihydroxy-acid dehydratase: Tbd_2730.
5. 3-Methyl-2-oxobutanoic acid <=> L-Valine. L-Valine + 2-Oxoglutarate <=> 3-Methyl-2-oxobutanoic acid + L-Glutamate (R01214, EC 2.6.1.42). Catalysed by branched-chain amino acid aminotransferase: Tbd_2134.
6. New starting compound: 2-Oxobutanoate <=> (S)-2-Aceto-2-hydroxybutanoate. Pyruvate + 2-Oxobutanoate <=> (S)-2-Aceto-2-hydroxybutanoate + CO2 (R08648, EC 2.2.1.6). Catalysed by acetolactate synthase I/II/III large subunit: Tbd_0662, Tbd_1876, Tbd_1991; acetolactate synthase I/III small subunit: Tbd_1990.
7. (S)-2-Aceto-2-hydroxybutanoate <=> (R)-3-Hydroxy-3-methyl-2-oxopentanoate (R05069, EC 1.1.1.86). Catalysed by ketol-acid reductoisomerase: Tbd_1989.
8. (R)-3-Hydroxy-3-methyl-2-oxopentanoate <=> (R)-2,3-Dihydroxy-3-methylpentanoate. (R)-2,3-Dihydroxy-3-methylpentanoate + NADP+ <=> (R)-3-Hydroxy-3-methyl-2-oxopentanoate + NADPH + H+ (R05068, EC 1.1.1.86). Catalysed by ketol-acid reductoisomerase: Tbd_1989.
9. (R)-2,3-Dihydroxy-3-methylpentanoate <=> (S)-3-Methyl-2-oxopentanoic acid. (R)-2,3-Dihydroxy-3-methylpentanoate <=> (S)-3-Methyl-2-oxopentanoic acid + H2O (R05070, EC 4.2.1.9). Catalysed by dihydroxy-acid dehydratase: Tbd_2730.
10. (S)-3-Methyl-2-oxopentanoic acid <=> L-Isoleucine. L-Isoleucine + 2-Oxoglutarate <=> (S)-3-Methyl-2-oxopentanoic acid + L-Glutamate (R02199, EC 2.6.1.42). Catalysed by branched-chain amino acid aminotransferase: Tbd_2134.

Histidine biosynthesis, PRPP => histidine (module M00026, complete in this genome):
1. 5-Phospho-alpha-D-ribose 1-diphosphate <=> 1-(5-Phospho-D-ribosyl)-ATP. 1-(5-Phospho-D-ribosyl)-ATP + Diphosphate <=> ATP + 5-Phospho-alpha-D-ribose 1-diphosphate (R01071, EC 2.4.2.17). Catalysed by ATP phosphoribosyltransferase: Tbd_1890; ATP phosphoribosyltransferase regulatory subunit: Tbd_0606.
2. 1-(5-Phospho-D-ribosyl)-ATP <=> Phosphoribosyl-AMP. 1-(5-Phospho-D-ribosyl)-ATP + H2O <=> Phosphoribosyl-AMP + Diphosphate (R04035, EC 3.6.1.31). Catalysed by phosphoribosyl-ATP pyrophosphohydrolase: Tbd_1706.
3. Phosphoribosyl-AMP <=> 5-(5-Phospho-D-ribosylaminoformimino)-1-(5-phosphoribosyl)-imidazole-4-carboxamide. Phosphoribosyl-AMP + H2O <=> 5-(5-Phospho-D-ribosylaminoformimino)-1-(5-phosphoribosyl)-imidazole-4-carboxamide (R04037, EC 3.5.4.19). Catalysed by phosphoribosyl-AMP cyclohydrolase: Tbd_1707.
4. 5-(5-Phospho-D-ribosylaminoformimino)-1-(5-phosphoribosyl)-imidazole-4-carboxamide <=> N-(5'-Phospho-D-1'-ribulosylformimino)-5-amino-1-(5''-phospho-D-ribosyl)-4-imidazolecarboxamide (R04640, EC 5.3.1.16). Catalysed by phosphoribosylformimino-5-aminoimidazole carboxamide ribotide isomerase: Tbd_1709.
5. N-(5'-Phospho-D-1'-ribulosylformimino)-5-amino-1-(5''-phospho-D-ribosyl)-4-imidazolecarboxamide <=> D-erythro-1-(Imidazol-4-yl)glycerol 3-phosphate. N-(5'-Phospho-D-1'-ribulosylformimino)-5-amino-1-(5''-phospho-D-ribosyl)-4-imidazolecarboxamide + L-Glutamine <=> D-erythro-1-(Imidazol-4-yl)glycerol 3-phosphate + 1-(5'-Phosphoribosyl)-5-amino-4-imidazolecarboxamide + L-Glutamate (R04558, EC 4.3.2.10). Catalysed by imidazole glycerol-phosphate synthase subunit HisF: Tbd_1708; imidazole glycerol-phosphate synthase subunit HisH: Tbd_1710.
6. D-erythro-1-(Imidazol-4-yl)glycerol 3-phosphate <=> 3-(Imidazol-4-yl)-2-oxopropyl phosphate. D-erythro-1-(Imidazol-4-yl)glycerol 3-phosphate <=> 3-(Imidazol-4-yl)-2-oxopropyl phosphate + H2O (R03457, EC 4.2.1.19). Catalysed by imidazoleglycerol-phosphate dehydratase: Tbd_1711.
7. 3-(Imidazol-4-yl)-2-oxopropyl phosphate <=> L-Histidinol phosphate. L-Histidinol phosphate + 2-Oxoglutarate <=> 3-(Imidazol-4-yl)-2-oxopropyl phosphate + L-Glutamate (R03243, EC 2.6.1.9). Catalysed by histidinol-phosphate aminotransferase: Tbd_0952, Tbd_1712.
8. L-Histidinol phosphate <=> L-Histidinol. L-Histidinol phosphate + H2O <=> L-Histidinol + Orthophosphate (R03013, EC 3.1.3.15). Catalysed by histidinol-phosphatase: Tbd_2011.
9. L-Histidinol <=> L-Histidinal. L-Histidinol + NAD+ <=> L-Histidinal + NADH + H+ (R03012, EC 1.1.1.23). Catalysed by histidinol dehydrogenase: Tbd_1713.
10. L-Histidinal <=> L-Histidine. L-Histidinal + H2O + NAD+ <=> L-Histidine + NADH + H+ (R01163, EC 1.1.1.23). Catalysed by histidinol dehydrogenase: Tbd_1713.

Heme biosynthesis, plants and bacteria, glutamate => heme (module M00121, complete in this genome):
1. L-Glutamate <=> L-Glutamyl-tRNA(Glu). tRNA(Glu) + L-Glutamate + ATP <=> L-Glutamyl-tRNA(Glu) + Diphosphate + AMP (R05578, EC 6.1.1.17). Catalysed by glutamyl-tRNA synthetase: Tbd_1734.
2. L-Glutamyl-tRNA(Glu) <=> (S)-4-Amino-5-oxopentanoate. L-Glutamyl-tRNA(Glu) + NADPH + H+ <=> (S)-4-Amino-5-oxopentanoate + tRNA(Glu) + NADP+ (R04109, EC 1.2.1.70). Catalysed by glutamyl-tRNA reductase: Tbd_2492.
3. (S)-4-Amino-5-oxopentanoate <=> 5-Aminolevulinate. 5-Aminolevulinate <=> (S)-4-Amino-5-oxopentanoate (R02272, EC 5.4.3.8). Catalysed by glutamate-1-semialdehyde 2,1-aminomutase: Tbd_2557.
4. 5-Aminolevulinate <=> Porphobilinogen. 2 5-Aminolevulinate <=> Porphobilinogen + 2 H2O (R00036, EC 4.2.1.24). Catalysed by porphobilinogen synthase: Tbd_0189.
5. Porphobilinogen <=> Hydroxymethylbilane. 4 Porphobilinogen + H2O <=> Hydroxymethylbilane + 4 Ammonia (R00084, EC 2.5.1.61). Catalysed by hydroxymethylbilane synthase: Tbd_2568.
6. Hydroxymethylbilane <=> Uroporphyrinogen III. Hydroxymethylbilane <=> Uroporphyrinogen III + H2O (R03165, EC 4.2.1.75). Catalysed by uroporphyrinogen-III synthase: Tbd_2567.
7. Uroporphyrinogen III <=> Coproporphyrinogen III. Uroporphyrinogen III <=> Coproporphyrinogen III + 4 CO2 (R03197, EC 4.1.1.37). Catalysed by uroporphyrinogen decarboxylase: Tbd_2779.
8. Coproporphyrinogen III <=> Protoporphyrinogen IX. Coproporphyrinogen III + Oxygen <=> Protoporphyrinogen IX + 2 CO2 + 2 H2O (R03220, EC 1.3.3.3). Catalysed by coproporphyrinogen III oxidase: Tbd_2461. Alternatively: Coproporphyrinogen III + 2 S-Adenosyl-L-methionine <=> Protoporphyrinogen IX + 2 CO2 + 2 L-Methionine + 2 5'-Deoxyadenosine (R06895, EC 1.3.98.3). Catalysed by oxygen-independent coproporphyrinogen III oxidase: Tbd_0635.
9. Protoporphyrinogen IX => Protoporphyrin. Protoporphyrinogen IX + 3 Acceptor <=> Protoporphyrin + 3 Reduced acceptor (R12605, EC 1.3.99.-). Catalysed by protoporphyrinogen IX oxidase: Tbd_2425.
10. Protoporphyrin <=> Heme. Protoporphyrin + Fe2+ <=> Heme + 2 H+ (R00310, EC 4.98.1.1). Catalysed by protoporphyrin/coproporphyrin ferrochelatase: Tbd_2033.

Ubiquinone biosynthesis, prokaryotes, chorismate (+ polyprenyl-PP) => ubiquinol (module M00117, complete in this genome):
1. Chorismate <=> 4-Hydroxybenzoate. 4-Hydroxybenzoate + Pyruvate <=> Chorismate (R01302, EC 4.1.3.40). Catalysed by chorismate lyase: Tbd_0464; chorismate lyase / 3-hydroxybenzoate synthase: Tbd_2762.
2. 4-Hydroxybenzoate + all-trans-Polyprenyl diphosphate <=> 4-Hydroxy-3-polyprenylbenzoate. all-trans-Polyprenyl diphosphate + 4-Hydroxybenzoate <=> 4-Hydroxy-3-polyprenylbenzoate + Diphosphate (R05000, EC 2.5.1.39). Catalysed by 4-hydroxybenzoate polyprenyltransferase: Tbd_0463.
3. 4-Hydroxy-3-polyprenylbenzoate <=> 2-Polyprenylphenol. 2-Polyprenylphenol + CO2 <=> 4-Hydroxy-3-polyprenylbenzoate (R04985, EC 4.1.1.98). Catalysed by 4-hydroxy-3-polyprenylbenzoate decarboxylase: Tbd_0104; flavin prenyltransferase: Tbd_0526.
4. 2-Polyprenylphenol <=> 2-Polyprenyl-6-hydroxyphenol. 2-Polyprenylphenol + NADPH + H+ + Oxygen <=> 2-Polyprenyl-6-hydroxyphenol + NADP+ + H2O (R08768, EC 1.14.13.240). Catalysed by 2-polyprenylphenol 6-hydroxylase: Tbd_2332.
5. 2-Polyprenyl-6-hydroxyphenol <=> 2-Polyprenyl-6-methoxyphenol. 2-Polyprenyl-6-hydroxyphenol + S-Adenosyl-L-methionine <=> 2-Polyprenyl-6-methoxyphenol + S-Adenosyl-L-homocysteine (R08769, EC 2.1.1.222). Catalysed by 2-polyprenyl-6-hydroxyphenyl methylase / 3-demethylubiquinone-9 3-methyltransferase: Tbd_0946.
6. 2-Polyprenyl-6-methoxyphenol <=> 2-Methoxy-6-all-trans-polyprenyl-1,4-benzoquinol. 2-Polyprenyl-6-methoxyphenol + Oxygen <=> 2-Methoxy-6-all-trans-polyprenyl-1,4-benzoquinol + H2O (R12658, EC 1.14.13.-). Catalysed by 2-octaprenyl-6-methoxyphenol hydroxylase: Tbd_2333.
7. 2-Methoxy-6-all-trans-polyprenyl-1,4-benzoquinol <=> 5-Methoxy-2-methyl-3-(all-trans-polyprenyl)benzene-1,4-diol. S-Adenosyl-L-methionine + 2-Methoxy-6-all-trans-polyprenyl-1,4-benzoquinol <=> S-Adenosyl-L-homocysteine + 5-Methoxy-2-methyl-3-(all-trans-polyprenyl)benzene-1,4-diol (R09737, EC 2.1.1.201). Catalysed by demethylmenaquinone methyltransferase / 2-methoxy-6-polyprenyl-1,4-benzoquinol methylase: Tbd_0215, Tbd_2758.
8. 5-Methoxy-2-methyl-3-(all-trans-polyprenyl)benzene-1,4-diol <=> 3-Demethylubiquinol. 5-Methoxy-2-methyl-3-(all-trans-polyprenyl)benzene-1,4-diol + Reduced acceptor + Oxygen <=> 3-Demethylubiquinol + Acceptor + H2O (R12067, EC 1.14.99.60). Catalysed by 3-demethoxyubiquinol 3-hydroxylase: Tbd_2163.
9. 3-Demethylubiquinol <=> Ubiquinol. S-Adenosyl-L-methionine + 3-Demethylubiquinol <=> S-Adenosyl-L-homocysteine + Ubiquinol (R12657, EC 2.1.1.64). Catalysed by 2-polyprenyl-6-hydroxyphenyl methylase / 3-demethylubiquinone-9 3-methyltransferase: Tbd_0946.

Siroheme biosynthesis, glutamyl-tRNA => siroheme (module M00846, complete in this genome):
1. L-Glutamyl-tRNA(Glu) <=> (S)-4-Amino-5-oxopentanoate. Reaction R04109 (Tbd_2492), as in step 2 of module M00121.
2. (S)-4-Amino-5-oxopentanoate <=> 5-Aminolevulinate. Reaction R02272 (Tbd_2557), as in step 3 of module M00121.
3. 5-Aminolevulinate <=> Porphobilinogen. Reaction R00036 (Tbd_0189), as in step 4 of module M00121.
4. Porphobilinogen <=> Hydroxymethylbilane. Reaction R00084 (Tbd_2568), as in step 5 of module M00121.
5. Hydroxymethylbilane <=> Uroporphyrinogen III. Reaction R03165 (Tbd_2567), as in step 6 of module M00121.
6. Uroporphyrinogen III <=> Precorrin 2. 2 S-Adenosyl-L-methionine + Uroporphyrinogen III <=> 2 S-Adenosyl-L-homocysteine + Precorrin 2 (R03194, EC 2.1.1.107). Catalysed by uroporphyrin-III C-methyltransferase / precorrin-2 dehydrogenase / sirohydrochlorin ferrochelatase: Tbd_2471; uroporphyrin-III C-methyltransferase: Tbd_2566.
7. Precorrin 2 <=> Sirohydrochlorin. Precorrin 2 + NAD+ <=> Sirohydrochlorin + NADH + H+ (R03947, EC 1.3.1.76). Catalysed by uroporphyrin-III C-methyltransferase / precorrin-2 dehydrogenase / sirohydrochlorin ferrochelatase: Tbd_2471.
8. Sirohydrochlorin <=> Siroheme. Siroheme + 2 H+ <=> Fe2+ + Sirohydrochlorin (R02864, EC 4.99.1.4). Catalysed by uroporphyrin-III C-methyltransferase / precorrin-2 dehydrogenase / sirohydrochlorin ferrochelatase: Tbd_2471.

Ubiquinone biosynthesis, O2-independent, prokaryotes, chorismate (+ polyprenyl-PP) => ubiquinol (module M00989, complete in this genome):
1. Chorismate <=> 4-Hydroxybenzoate. Reaction R01302 (Tbd_0464, Tbd_2762), as in step 1 of module M00117.
2. 4-Hydroxybenzoate + all-trans-Polyprenyl diphosphate <=> 4-Hydroxy-3-polyprenylbenzoate. Reaction R05000 (Tbd_0463), as in step 2 of module M00117.
3. 4-Hydroxy-3-polyprenylbenzoate <=> 2-Polyprenylphenol. Reaction R04985 (Tbd_0104, Tbd_0526), as in step 3 of module M00117.
4. 2-Polyprenylphenol <=> 2-Polyprenyl-6-hydroxyphenol. 2-Polyprenylphenol + Prephenate + Acceptor <=> 2-Polyprenyl-6-hydroxyphenol + Phenylpyruvate + CO2 + Reduced acceptor (R13439, EC 1.97.1.15). Catalysed by 2-(all-trans-polyprenyl)phenol 6-hydroxylase (prephenate) UbiU: Tbd_2186; 2-(all-trans-polyprenyl)phenol 6-hydroxylase (prephenate) UbiV: Tbd_2185.
5. 2-Polyprenyl-6-hydroxyphenol <=> 2-Polyprenyl-6-methoxyphenol. Reaction R08769 (Tbd_0946), as in step 5 of module M00117.
6. 2-Polyprenyl-6-methoxyphenol <=> 2-Methoxy-6-all-trans-polyprenyl-1,4-benzoquinol. 2-Polyprenyl-6-methoxyphenol + Prephenate + Acceptor <=> 2-Methoxy-6-all-trans-polyprenyl-1,4-benzoquinol + Phenylpyruvate + CO2 + Reduced acceptor (R13440, EC 1.97.1.15). Catalysed by 2-(all-trans-polyprenyl)phenol 6-hydroxylase (prephenate) UbiU: Tbd_2186; 2-(all-trans-polyprenyl)phenol 6-hydroxylase (prephenate) UbiV: Tbd_2185.
7. 2-Methoxy-6-all-trans-polyprenyl-1,4-benzoquinol <=> 5-Methoxy-2-methyl-3-(all-trans-polyprenyl)benzene-1,4-diol. Reaction R09737 (Tbd_0215, Tbd_2758), as in step 7 of module M00117.
8. 5-Methoxy-2-methyl-3-(all-trans-polyprenyl)benzene-1,4-diol <=> 3-Demethylubiquinol. 5-Methoxy-2-methyl-3-(all-trans-polyprenyl)benzene-1,4-diol + Prephenate + Acceptor <=> 3-Demethylubiquinol + Phenylpyruvate + CO2 + Reduced acceptor (R13441, EC 1.97.1.15). Catalysed by 2-(all-trans-polyprenyl)phenol 6-hydroxylase (prephenate) UbiU: Tbd_2186; 2-(all-trans-polyprenyl)phenol 6-hydroxylase (prephenate) UbiV: Tbd_2185.
9. 3-Demethylubiquinol <=> Ubiquinol. Reaction R12657 (Tbd_0946), as in step 9 of module M00117.

Shikimate pathway, phosphoenolpyruvate + erythrose-4P => chorismate (module M00022, complete in this genome):
1. Phosphoenolpyruvate + D-Erythrose 4-phosphate <=> 2-Dehydro-3-deoxy-D-arabino-heptonate 7-phosphate. Phosphoenolpyruvate + D-Erythrose 4-phosphate + H2O <=> 2-Dehydro-3-deoxy-D-arabino-heptonate 7-phosphate + Orthophosphate (R01826, EC 2.5.1.54). Catalysed by 3-deoxy-7-phosphoheptulonate synthase: Tbd_0514.
2. 2-Dehydro-3-deoxy-D-arabino-heptonate 7-phosphate <=> 3-Dehydroquinate. 2-Dehydro-3-deoxy-D-arabino-heptonate 7-phosphate <=> 3-Dehydroquinate + Orthophosphate (R03083, EC 4.2.3.4). Catalysed by 3-dehydroquinate synthase: Tbd_0315, Tbd_1885.
3. 3-Dehydroquinate <=> 3-Dehydroshikimate. 3-Dehydroquinate <=> 3-Dehydroshikimate + H2O (R03084, EC 4.2.1.10). Catalysed by 3-dehydroquinate dehydratase II: Tbd_0183.
4. 3-Dehydroshikimate <=> Shikimate. Shikimate + NADP+ <=> 3-Dehydroshikimate + NADPH + H+ (R02413, EC 1.1.1.25). Catalysed by shikimate dehydrogenase: Tbd_2504.
5. Shikimate <=> Shikimate 3-phosphate. ATP + Shikimate <=> ADP + Shikimate 3-phosphate (R02412, EC 2.7.1.71). Catalysed by shikimate kinase: Tbd_0207.
6. Shikimate 3-phosphate <=> 5-O-(1-Carboxyvinyl)-3-phosphoshikimate. Phosphoenolpyruvate + Shikimate 3-phosphate <=> Orthophosphate + 5-O-(1-Carboxyvinyl)-3-phosphoshikimate (R03460, EC 2.5.1.19). Catalysed by 3-phosphoshikimate 1-carboxyvinyltransferase: Tbd_0954.
7. 5-O-(1-Carboxyvinyl)-3-phosphoshikimate <=> Chorismate. 5-O-(1-Carboxyvinyl)-3-phosphoshikimate <=> Chorismate + Orthophosphate (R01714, EC 4.2.3.5). Catalysed by chorismate synthase: Tbd_0666.

Tryptophan biosynthesis, chorismate => tryptophan (module M00023, complete in this genome):
1. Chorismate <=> Anthranilate. Chorismate + Ammonia <=> Anthranilate + Pyruvate + H2O (R00985, EC 4.1.3.27). Catalysed by anthranilate synthase component I: Tbd_2228; anthranilate synthase component II: Tbd_2224. Alternatively: Chorismate + L-Glutamine <=> Anthranilate + Pyruvate + L-Glutamate (R00986, EC 4.1.3.27). Catalysed by anthranilate synthase component I: Tbd_2228; anthranilate synthase component II: Tbd_2224.
2. Anthranilate <=> N-(5-Phospho-D-ribosyl)anthranilate. N-(5-Phospho-D-ribosyl)anthranilate + Diphosphate <=> Anthranilate + 5-Phospho-alpha-D-ribose 1-diphosphate (R01073, EC 2.4.2.18). Catalysed by anthranilate phosphoribosyltransferase: Tbd_2223.
3. N-(5-Phospho-D-ribosyl)anthranilate <=> 1-(2-Carboxyphenylamino)-1-deoxy-D-ribulose 5-phosphate (R03509, EC 5.3.1.24). Catalysed by phosphoribosylanthranilate isomerase: Tbd_1915.
4. 1-(2-Carboxyphenylamino)-1-deoxy-D-ribulose 5-phosphate <=> Indoleglycerol phosphate. 1-(2-Carboxyphenylamino)-1-deoxy-D-ribulose 5-phosphate <=> Indoleglycerol phosphate + CO2 + H2O (R03508, EC 4.1.1.48). Catalysed by indole-3-glycerol phosphate synthase: Tbd_2222.
5. Indoleglycerol phosphate <=> L-Tryptophan. L-Serine + Indoleglycerol phosphate <=> L-Tryptophan + D-Glyceraldehyde 3-phosphate + H2O (R02722, EC 4.2.1.20). Catalysed by tryptophan synthase alpha chain: Tbd_1913; tryptophan synthase beta chain: Tbd_1914; tryptophan synthase beta chain: Tbd_1773.

Leucine biosynthesis, 2-oxoisovalerate => 2-oxoisocaproate (module M00432, complete in this genome):
1. 3-Methyl-2-oxobutanoic acid + Acetyl-CoA <=> alpha-Isopropylmalate. alpha-Isopropylmalate + CoA <=> Acetyl-CoA + 3-Methyl-2-oxobutanoic acid + H2O (R01213, EC 2.3.3.13). Catalysed by 2-isopropylmalate synthase: Tbd_1986.
2. alpha-Isopropylmalate <=> (2R,3S)-3-Isopropylmalate. alpha-Isopropylmalate <=> 2-Isopropylmaleate + H2O (R03968, EC 4.2.1.33). Catalysed by 3-isopropylmalate/(R)-2-methylmalate dehydratase large subunit: Tbd_1922; 3-isopropylmalate/(R)-2-methylmalate dehydratase small subunit: Tbd_1921. Then: (2R,3S)-3-Isopropylmalate <=> 2-Isopropylmaleate + H2O (R04001, EC 4.2.1.33). Catalysed by 3-isopropylmalate/(R)-2-methylmalate dehydratase large subunit: Tbd_1922; 3-isopropylmalate/(R)-2-methylmalate dehydratase small subunit: Tbd_1921.
3. (2R,3S)-3-Isopropylmalate => 4-Methyl-2-oxopentanoate. (2R,3S)-3-Isopropylmalate + NAD+ <=> (2S)-2-Isopropyl-3-oxosuccinate + NADH + H+ (R04426, EC 1.1.1.85). Catalysed by 3-isopropylmalate dehydrogenase: Tbd_1920. Then: 4-Methyl-2-oxopentanoate + CO2 <=> (2S)-2-Isopropyl-3-oxosuccinate (R01652). Non-enzymatic.

dTDP-L-Rha biosynthesis, Glc-1P => dTDP-L-Rha (module M00793, complete in this genome):
1. D-Glucose 1-phosphate <=> dTDP-glucose. dTTP + D-Glucose 1-phosphate <=> Diphosphate + dTDP-glucose (R02328, EC 2.7.7.24). Catalysed by glucose-1-phosphate thymidylyltransferase: Tbd_1779.
2. dTDP-glucose <=> dTDP-4-oxo-6-deoxy-D-glucose. dTDP-glucose <=> dTDP-4-oxo-6-deoxy-D-glucose + H2O (R06513, EC 4.2.1.46). Catalysed by dTDP-glucose 4,6-dehydratase: Tbd_1780.
3. dTDP-4-oxo-6-deoxy-D-glucose <=> dTDP-4-dehydro-beta-L-rhamnose (R06514, EC 5.1.3.13). Catalysed by dTDP-4-dehydrorhamnose 3,5-epimerase: Tbd_1778.
4. dTDP-4-dehydro-beta-L-rhamnose <=> dTDP-L-rhamnose. dTDP-L-rhamnose + NADP+ <=> dTDP-4-dehydro-beta-L-rhamnose + NADPH + H+ (R02777, EC 1.1.1.133). Catalysed by dTDP-4-dehydrorhamnose reductase: Tbd_1777.

Riboflavin biosynthesis, plants and bacteria, GTP => riboflavin/FMN/FAD (module M00125, partly present):
1. GTP <=> 2,5-Diamino-6-(5-phospho-D-ribosylamino)pyrimidin-4(3H)-one. GTP + 4 H2O <=> Formate + 2,5-Diamino-6-(5-phospho-D-ribosylamino)pyrimidin-4(3H)-one + 2 Orthophosphate (R00425, EC 3.5.4.25). Catalysed by 3,4-dihydroxy 2-butanone 4-phosphate synthase / GTP cyclohydrolase II: Tbd_2190.
2. 2,5-Diamino-6-(5-phospho-D-ribosylamino)pyrimidin-4(3H)-one <=> 5-Amino-6-(5'-phosphoribosylamino)uracil. 2,5-Diamino-6-(5-phospho-D-ribosylamino)pyrimidin-4(3H)-one + H2O <=> 5-Amino-6-(5'-phosphoribosylamino)uracil + Ammonia (R03459, EC 3.5.4.26). Catalysed by diaminohydroxyphosphoribosylaminopyrimidine deaminase / 5-amino-6-(5-phosphoribosylamino)uracil reductase: Tbd_2168.
3. 5-Amino-6-(5'-phosphoribosylamino)uracil <=> 5-Amino-6-(5'-phospho-D-ribitylamino)uracil. 5-Amino-6-(5'-phospho-D-ribitylamino)uracil + NADP+ <=> 5-Amino-6-(5'-phosphoribosylamino)uracil + NADPH + H+ (R03458, EC 1.1.1.193). Catalysed by diaminohydroxyphosphoribosylaminopyrimidine deaminase / 5-amino-6-(5-phosphoribosylamino)uracil reductase: Tbd_2168.
4. 5-Amino-6-(5'-phospho-D-ribitylamino)uracil <=> 5-Amino-6-(1-D-ribitylamino)uracil. Reaction R07280. No gene is listed for this step.
5. New starting compound: D-Ribulose 5-phosphate <=> L-3,4-Dihydroxybutan-2-one 4-phosphate. D-Ribulose 5-phosphate <=> L-3,4-Dihydroxybutan-2-one 4-phosphate + Formate (R07281, EC 4.1.99.12). Catalysed by 3,4-dihydroxy 2-butanone 4-phosphate synthase / GTP cyclohydrolase II: Tbd_2190.
6. 5-Amino-6-(1-D-ribitylamino)uracil + L-3,4-Dihydroxybutan-2-one 4-phosphate <=> 6,7-Dimethyl-8-(D-ribityl)lumazine. 5-Amino-6-(1-D-ribitylamino)uracil + L-3,4-Dihydroxybutan-2-one 4-phosphate <=> 6,7-Dimethyl-8-(D-ribityl)lumazine + 2 H2O + Orthophosphate (R04457, EC 2.5.1.78). Catalysed by 6,7-dimethyl-8-ribityllumazine synthase: Tbd_2191.
7. 6,7-Dimethyl-8-(D-ribityl)lumazine <=> Riboflavin. 2 6,7-Dimethyl-8-(D-ribityl)lumazine <=> Riboflavin + 5-Amino-6-(1-D-ribitylamino)uracil (R00066, EC 2.5.1.9). Catalysed by riboflavin synthase: Tbd_2189.
8. Riboflavin <=> FMN. ATP + Riboflavin <=> ADP + FMN (R00549, EC 2.7.1.26). Catalysed by riboflavin kinase / FMN adenylyltransferase: Tbd_1856.
9. FMN <=> FAD. ATP + FMN <=> Diphosphate + FAD (R00161, EC 2.7.7.2). Catalysed by riboflavin kinase / FMN adenylyltransferase: Tbd_1856.

C5 isoprenoid biosynthesis, non-mevalonate pathway (module M00096, partly present):
1. D-Glyceraldehyde 3-phosphate + Pyruvate <=> 1-Deoxy-D-xylulose 5-phosphate. Pyruvate + D-Glyceraldehyde 3-phosphate <=> 1-Deoxy-D-xylulose 5-phosphate + CO2 (R05636, EC 2.2.1.7). Catalysed by 1-deoxy-D-xylulose-5-phosphate synthase: Tbd_0879.
2. 1-Deoxy-D-xylulose 5-phosphate <=> 2-C-Methyl-D-erythritol 4-phosphate. 2-C-Methyl-D-erythritol 4-phosphate + NADP+ <=> 1-Deoxy-D-xylulose 5-phosphate + NADPH + H+ (R05688, EC 1.1.1.267). Catalysed by 1-deoxy-D-xylulose-5-phosphate reductoisomerase: Tbd_0791.
3. 2-C-Methyl-D-erythritol 4-phosphate <=> 4-(Cytidine 5'-diphospho)-2-C-methyl-D-erythritol. 2-C-Methyl-D-erythritol 4-phosphate + CTP <=> 4-(Cytidine 5'-diphospho)-2-C-methyl-D-erythritol + Diphosphate (R05633, EC 2.7.7.60). Catalysed by 2-C-methyl-D-erythritol 4-phosphate cytidylyltransferase: Tbd_1003.
4. 4-(Cytidine 5'-diphospho)-2-C-methyl-D-erythritol <=> 2-Phospho-4-(cytidine 5'-diphospho)-2-C-methyl-D-erythritol. 4-(Cytidine 5'-diphospho)-2-C-methyl-D-erythritol + ATP <=> 2-Phospho-4-(cytidine 5'-diphospho)-2-C-methyl-D-erythritol + ADP (R05634, EC 2.7.1.148). Catalysed by 4-diphosphocytidyl-2-C-methyl-D-erythritol kinase: Tbd_0386.
5. 2-Phospho-4-(cytidine 5'-diphospho)-2-C-methyl-D-erythritol <=> 2-C-Methyl-D-erythritol 2,4-cyclodiphosphate. 2-Phospho-4-(cytidine 5'-diphospho)-2-C-methyl-D-erythritol <=> 2-C-Methyl-D-erythritol 2,4-cyclodiphosphate + CMP (R05637, EC 4.6.1.12). Catalysed by 2-C-methyl-D-erythritol 2,4-cyclodiphosphate synthase: Tbd_1004.
6. 2-C-Methyl-D-erythritol 2,4-cyclodiphosphate <=> 1-Hydroxy-2-methyl-2-butenyl 4-diphosphate. 2-C-Methyl-D-erythritol 2,4-cyclodiphosphate + 2 Reduced ferredoxin <=> 1-Hydroxy-2-methyl-2-butenyl 4-diphosphate + H2O + 2 Oxidized ferredoxin (R08689, EC 1.17.7.1). Catalysed by (E)-4-hydroxy-3-methylbut-2-enyl-diphosphate synthase: Tbd_0594. Alternatively: 1-Hydroxy-2-methyl-2-butenyl 4-diphosphate + H2O + Oxidized flavodoxin <=> 2-C-Methyl-D-erythritol 2,4-cyclodiphosphate + Reduced flavodoxin (R10859, EC 1.17.7.3). Catalysed by (E)-4-hydroxy-3-methylbut-2-enyl-diphosphate synthase: Tbd_0594.
7. 1-Hydroxy-2-methyl-2-butenyl 4-diphosphate <=> Isopentenyl diphosphate. 1-Hydroxy-2-methyl-2-butenyl 4-diphosphate + 2 Reduced ferredoxin + 2 H+ <=> Isopentenyl diphosphate + 2 Oxidized ferredoxin + H2O (R05884, EC 1.17.7.4). Catalysed by 4-hydroxy-3-methylbut-2-en-1-yl diphosphate reductase: Tbd_1860.
8. Isopentenyl diphosphate <=> Dimethylallyl diphosphate. Reaction R01123. No gene is listed for this step.

Photorespiration (module M00532, partly present):
1. D-Ribulose 1,5-bisphosphate <=> 2-Phosphoglycolate + 3-Phospho-D-glycerate. D-Ribulose 1,5-bisphosphate + Oxygen <=> 3-Phospho-D-glycerate + 2-Phosphoglycolate (R03140, EC 4.1.1.39). Catalysed by ribulose-bisphosphate carboxylase large chain: cbbL (Tbd_2624), cbbM (Tbd_2638); ribulose-bisphosphate carboxylase small chain: cbbS (Tbd_2623).
2. 2-Phosphoglycolate <=> Glycolate. 2-Phosphoglycolate + H2O <=> Glycolate + Orthophosphate (R01334, EC 3.1.3.18). Catalysed by phosphoglycolate phosphatase: Tbd_1562, cbbZ (Tbd_2229).
3. Glycolate + Oxygen <=> Glyoxylate + Hydrogen peroxide (R00475, EC 1.1.3.15). Catalysed by glycolate dehydrogenase FAD-linked subunit: Tbd_0047; glycolate dehydrogenase FAD-binding subunit: Tbd_0046; glycolate dehydrogenase iron-sulfur subunit: Tbd_0044.
4. Hydrogen peroxide <=> Oxygen. 2 Hydrogen peroxide <=> Oxygen + 2 H2O (R00009, EC 1.11.1.6). Catalysed by catalase: Tbd_2311.
5. From the product of step 3: Glyoxylate + L-Glutamate <=> 2-Oxoglutarate + Glycine. Glycine + 2-Oxoglutarate <=> Glyoxylate + L-Glutamate (R00372, EC 2.6.1.44). Catalysed by alanine-glyoxylate transaminase / serine-glyoxylate transaminase / serine-pyruvate transaminase: Tbd_2509.
- Alternative to step 5: Glyoxylate => Glycine. L-Alanine + Glyoxylate <=> Pyruvate + Glycine (R00369, EC 2.6.1.44). Catalysed by alanine-glyoxylate transaminase / serine-glyoxylate transaminase / serine-pyruvate transaminase: Tbd_2509.
6. Glycine <=> L-Serine. 5,10-Methylenetetrahydrofolate + Glycine + H2O <=> Tetrahydrofolate + L-Serine (R00945, EC 2.1.2.1). Catalysed by glycine hydroxymethyltransferase: Tbd_2165.
7. L-Serine + Glyoxylate <=> Hydroxypyruvate + Glycine (R00588, EC 2.6.1.45). Catalysed by alanine-glyoxylate transaminase / serine-glyoxylate transaminase / serine-pyruvate transaminase: Tbd_2509.
8. Hydroxypyruvate <=> D-Glycerate. Reaction R01388 or R01392. No gene is listed for this step.
9. D-Glycerate <=> 3-Phospho-D-glycerate. Reaction R01514. No gene is listed for this step.
10. From the product of step 7: Glycine <=> Ammonia. Glycine + Tetrahydrofolate + NAD+ <=> 5,10-Methylenetetrahydrofolate + Ammonia + CO2 + NADH + H+ (R01221, EC 1.4.1.27). Catalysed by glycine cleavage system P protein (glycine dehydrogenase) subunit 1: Tbd_0176; glycine cleavage system P protein (glycine dehydrogenase) subunit 2: Tbd_0173; dihydrolipoyl dehydrogenase: Tbd_0652; glycine cleavage system T protein (aminomethyltransferase): Tbd_0178; glycine cleavage system H protein: Tbd_0177.

Lysine biosynthesis, DAP aminotransferase pathway, aspartate => lysine (module M00527, partly present):
1. L-Aspartate <=> 4-Phospho-L-aspartate. ATP + L-Aspartate <=> ADP + 4-Phospho-L-aspartate (R00480, EC 2.7.2.4). Catalysed by aspartate kinase: Tbd_0969.
2. 4-Phospho-L-aspartate <=> L-Aspartate 4-semialdehyde. L-Aspartate 4-semialdehyde + Orthophosphate + NADP+ <=> 4-Phospho-L-aspartate + NADPH + H+ (R02291, EC 1.2.1.11). Catalysed by aspartate-semialdehyde dehydrogenase: Tbd_1919.
3. L-Aspartate 4-semialdehyde <=> (2S,4S)-4-Hydroxy-2,3,4,5-tetrahydrodipicolinate. L-Aspartate 4-semialdehyde + Pyruvate <=> (2S,4S)-4-Hydroxy-2,3,4,5-tetrahydrodipicolinate + H2O (R10147, EC 4.3.3.7). Catalysed by 4-hydroxy-tetrahydrodipicolinate synthase: Tbd_1098.
4. (2S,4S)-4-Hydroxy-2,3,4,5-tetrahydrodipicolinate <=> 2,3,4,5-Tetrahydrodipicolinate. 2,3,4,5-Tetrahydrodipicolinate + NAD+ + H2O <=> (2S,4S)-4-Hydroxy-2,3,4,5-tetrahydrodipicolinate + NADH + H+ (R04198, EC 1.17.1.8). Catalysed by 4-hydroxy-tetrahydrodipicolinate reductase: Tbd_1125. Alternatively: 2,3,4,5-Tetrahydrodipicolinate + NADP+ + H2O <=> (2S,4S)-4-Hydroxy-2,3,4,5-tetrahydrodipicolinate + NADPH + H+ (R04199, EC 1.17.1.8). Catalysed by 4-hydroxy-tetrahydrodipicolinate reductase: Tbd_1125.
5. 2,3,4,5-Tetrahydrodipicolinate <=> LL-2,6-Diaminoheptanedioate. Reaction R07613. No gene is listed for this step.
6. LL-2,6-Diaminoheptanedioate <=> meso-2,6-Diaminoheptanedioate (R02735, EC 5.1.1.7). Catalysed by diaminopimelate epimerase: Tbd_2526.
7. meso-2,6-Diaminoheptanedioate <=> L-Lysine. meso-2,6-Diaminoheptanedioate <=> L-Lysine + CO2 (R00451, EC 4.1.1.20). Catalysed by diaminopimelate decarboxylase: Tbd_0226.

Threonine biosynthesis, aspartate => homoserine => threonine (module M00018, partly present):
1. L-Aspartate <=> 4-Phospho-L-aspartate. Reaction R00480 (Tbd_0969), as in step 1 of module M00527.
2. 4-Phospho-L-aspartate <=> L-Aspartate 4-semialdehyde. Reaction R02291 (Tbd_1919), as in step 2 of module M00527.
3. L-Aspartate 4-semialdehyde <=> L-Homoserine. L-Homoserine + NAD+ <=> L-Aspartate 4-semialdehyde + NADH + H+ (R01773, EC 1.1.1.3). Catalysed by homoserine dehydrogenase: Tbd_0843. Alternatively: L-Homoserine + NADP+ <=> L-Aspartate 4-semialdehyde + NADPH + H+ (R01775, EC 1.1.1.3). Catalysed by homoserine dehydrogenase: Tbd_0843.
4. L-Homoserine <=> O-Phospho-L-homoserine. Reaction R01771. No gene is listed for this step.
5. O-Phospho-L-homoserine <=> L-Threonine. O-Phospho-L-homoserine + H2O <=> L-Threonine + Orthophosphate (R01466, EC 4.2.3.1). Catalysed by threonine synthase: Tbd_0844.

Trehalose biosynthesis, D-glucose-1P => trehalose (module M00565, partly present):
1. D-Glucose 1-phosphate <=> ADP-glucose. ATP + D-Glucose 1-phosphate <=> Diphosphate + ADP-glucose (R00948, EC 2.7.7.27). Catalysed by glucose-1-phosphate adenylyltransferase: Tbd_1175, Tbd_2061.
2. ADP-glucose <=> Amylose. ADP-glucose + Amylose <=> ADP + Amylose (R02421, EC 2.4.1.21). Catalysed by starch synthase: Tbd_2057.
3. Amylose <=> Starch (R02110, EC 2.4.1.18). Catalysed by 1,4-alpha-glucan branching enzyme: Tbd_2058.
4. Starch <=> Maltodextrin. Reaction R11261. No gene is listed for this step.
5. Maltodextrin <=> 1-alpha-D-[(1->4)-alpha-D-Glucosyl](n-1)-alpha-D-glucopyranoside (R01824, EC 5.4.99.15). Catalysed by (1->4)-alpha-D-glucan 1-alpha-D-glucosylmutase: Tbd_1174.
6. 1-alpha-D-[(1->4)-alpha-D-Glucosyl](n-1)-alpha-D-glucopyranoside <=> alpha,alpha-Trehalose. 1-alpha-D-[(1->4)-alpha-D-Glucosyl](n-1)-alpha-D-glucopyranoside + H2O <=> alpha,alpha-Trehalose + Maltodextrin (R11256, EC 3.2.1.141). Catalysed by maltooligosyltrehalose trehalohydrolase: Tbd_1173.

Ornithine-ammonia cycle (module M00978, partly present):
1. Ammonia <=> L-Glutamine. ATP + L-Glutamate + Ammonia <=> ADP + Orthophosphate + L-Glutamine (R00253, EC 6.3.1.2). Catalysed by glutamine synthetase: Tbd_2503.
2. L-Glutamine <=> Carbamoyl phosphate. 2 ATP + L-Glutamine + HCO3- + H2O <=> 2 ADP + Orthophosphate + L-Glutamate + Carbamoyl phosphate (R00575, EC 6.3.5.5). Catalysed by carbamoyl-phosphate synthase large subunit: Tbd_1128; carbamoyl-phosphate synthase small subunit: Tbd_1127.
3. Carbamoyl phosphate <=> L-Citrulline. Carbamoyl phosphate + L-Ornithine <=> Orthophosphate + L-Citrulline (R01398, EC 2.1.3.3). Catalysed by ornithine carbamoyltransferase: Tbd_1850.
4. L-Citrulline <=> N-(L-Arginino)succinate. ATP + L-Citrulline + L-Aspartate <=> AMP + Diphosphate + N-(L-Arginino)succinate (R01954, EC 6.3.4.5). Catalysed by argininosuccinate synthase: Tbd_1849.
5. N-(L-Arginino)succinate <=> L-Arginine. N-(L-Arginino)succinate <=> Fumarate + L-Arginine (R01086, EC 4.3.2.1). Catalysed by argininosuccinate lyase: Tbd_0229.
6. L-Arginine <=> CO2 + Ammonia. Reaction R13308. No gene is listed for this step.

Pantothenate biosynthesis, valine/L-aspartate => pantothenate (module M00119, partly present):
1. L-Valine <=> 3-Methyl-2-oxobutanoic acid. Reaction R01214 (Tbd_2134), as in step 5 of module M00019.
2. 3-Methyl-2-oxobutanoic acid <=> 2-Dehydropantoate. 5,10-Methylenetetrahydrofolate + 3-Methyl-2-oxobutanoic acid + H2O <=> Tetrahydrofolate + 2-Dehydropantoate (R01226, EC 2.1.2.11). Catalysed by 3-methyl-2-oxobutanoate hydroxymethyltransferase: Tbd_2053.
3. 2-Dehydropantoate <=> (R)-Pantoate. Reaction R02472. No gene is listed for this step.
4. New starting compound: L-Aspartate <=> beta-Alanine. L-Aspartate <=> beta-Alanine + CO2 (R00489, EC 4.1.1.11). Catalysed by aspartate 1-decarboxylase: Tbd_2055.
5. (R)-Pantoate + beta-Alanine <=> Pantothenate. ATP + (R)-Pantoate + beta-Alanine <=> AMP + Diphosphate + Pantothenate (R02473, EC 6.3.2.1). Catalysed by pantoate--beta-alanine ligase: Tbd_2054.

C10-C20 isoprenoid biosynthesis, bacteria (module M00364, partly present):
1. Dimethylallyl diphosphate + Isopentenyl diphosphate <=> Geranyl diphosphate. Dimethylallyl diphosphate + Isopentenyl diphosphate <=> Diphosphate + Geranyl diphosphate (R01658, EC 2.5.1.1). Catalysed by farnesyl diphosphate synthase: Tbd_0880.
2. Geranyl diphosphate + Isopentenyl diphosphate <=> trans,trans-Farnesyl diphosphate. Geranyl diphosphate + Isopentenyl diphosphate <=> Diphosphate + trans,trans-Farnesyl diphosphate (R02003, EC 2.5.1.10). Catalysed by farnesyl diphosphate synthase: Tbd_0880.
3. trans,trans-Farnesyl diphosphate + Isopentenyl diphosphate <=> Geranylgeranyl diphosphate. Reaction R02061. No gene is listed for this step.

Further reactions:
- Geranylgeranyl diphosphate <=> Prephytoene diphosphate. 2 Geranylgeranyl diphosphate <=> Diphosphate + Prephytoene diphosphate (R02065, EC 2.5.1.32). Catalysed by 15-cis-phytoene synthase: Tbd_1697.
- Prephytoene diphosphate <=> 15-cis-Phytoene. Prephytoene diphosphate <=> Diphosphate + 15-cis-Phytoene (R04218, EC 2.5.1.32). Catalysed by 15-cis-phytoene synthase: Tbd_1697.
- trans-Anhydromevalonate 5-phosphate <=> Isopentenyl phosphate. trans-Anhydromevalonate 5-phosphate <=> Isopentenyl phosphate + CO2 (R12895, EC 4.1.1.126). Catalysed by flavin prenyltransferase: Tbd_0526.
- Demethylmenaquinol <=> Menaquinol. Demethylmenaquinol + S-Adenosyl-L-methionine <=> Menaquinol + S-Adenosyl-L-homocysteine (R09736, EC 2.1.1.163). Catalysed by demethylmenaquinone methyltransferase / 2-methoxy-6-polyprenyl-1,4-benzoquinol methylase: Tbd_0215, Tbd_2758.
- 3,4-Dihydroxy-L-phenylalanine <=> 4,5-seco-Dopa. 3,4-Dihydroxy-L-phenylalanine + Oxygen <=> 4,5-seco-Dopa (R08836, EC 1.13.11.-). Catalysed by 4,5-DOPA dioxygenase extradiol: Tbd_1064.
- D-Fructose 6-phosphate <=> D-Mannose 6-phosphate. D-Mannose 6-phosphate <=> D-Fructose 6-phosphate (R00772, EC 5.3.1.8). Catalysed by mannose-1-phosphate guanylyltransferase / mannose-6-phosphate isomerase: Tbd_1239.
